# Drug metabolism - cytochrome P450 - Canis lupus dingo (dingo)
KEGG pathway clud00982
Organism: Canis lupus dingo (dingo) (Eukaryotes > Animals > Mammals > Carnivora)
Projected from a reference pathway through KEGG orthologs, so not all of it need apply to this organism.
Class: Metabolism > Xenobiotics biodegradation and metabolism

[Reactions]
- Morphine (BAN) => Morphine-3-glucuronide. Morphine + UDP-glucuronate <=> Morphine-3-glucuronide + UDP (R08262, EC 2.4.1.17). Catalysed by glucuronosyltransferase: 112669926, 112652194, 112652195, 112652196, 112652197, 112652247, 112670065, 112642630, 125752150.
- Morphine (BAN) => Morphine-6-glucuronide. Morphine + UDP-glucuronate <=> Morphine-6-glucuronide + UDP (R08263, EC 2.4.1.17). Catalysed by glucuronosyltransferase: 112669926, 112652194, 112652195, 112652196, 112652197, 112652247, 112670065, 112642630, 125752150.
- Codeine (USP) => Codeine-6-glucuronide. UDP-glucuronate + Codeine <=> UDP + Codeine-6-glucuronide (R08261, EC 2.4.1.17). Catalysed by glucuronosyltransferase: 112669926, 112652194, 112652195, 112652196, 112652197, 112652247, 112670065, 112642630, 125752150.
- Tamoxifen (INN) => Tamoxifen N-oxide. Tamoxifen + Oxygen + NADPH + H+ <=> Tamoxifen N-oxide + NADP+ + H2O (R08266, EC 1.14.13.8). Catalysed by dimethylaniline monooxygenase (N-oxide forming) / hypotaurine monooxygenase: FMO4 (112648623), FMO1 (112648624), FMO2 (112648625), 112648627, 112648628, FMO5 (112664081), 112642836.
- Aldophosphamide => 4-Glutathionyl cyclophosphamide. Aldophosphamide + Glutathione <=> 4-Glutathionyl cyclophosphamide + H2O (R08280, EC 2.5.1.18). Catalysed by glutathione S-transferase: MGST2 (112669304), GSTO2 (112672289), GSTO1 (112672290), 112640700, 112640701, 112641747, 112641749, MGST1 (112665448), 112641750, 112641753, MGST3 (112643079), 112676928, 112676929, 112676930, 112676931, 112676932, 125752420; prostaglandin-H2 D-isomerase / glutathione transferase: HPGDS (112645244); glutathione S-transferase kappa 1: GSTK1 (112650897), 112645622; glutathione S-transferase P: 112659403, 112659438, 112675097, 112664896, 112650671, 112653087, 112677108, 118353087.
- Aldophosphamide => Alcophosphamide. Aldophosphamide + NADH + H+ <=> Alcophosphamide + NAD+ (R08281, EC 1.1.1.1). Catalysed by S-(hydroxymethyl)glutathione dehydrogenase / alcohol dehydrogenase: 112644886; alcohol dehydrogenase 1/7: 112644849; alcohol dehydrogenase 4: ADH4 (112644872).
- Aldophosphamide => Carboxyphosphamide. Aldophosphamide + NAD+ + H2O <=> Carboxyphosphamide + NADH + H+ (R08282, EC 1.2.1.5). Catalysed by aldehyde dehydrogenase (NAD(P)+): ALDH3A1 (112647286), 112659272, ALDH3B1 (112659311).
- Aldophosphamide => Carboxyphosphamide. Aldophosphamide + NADP+ + H2O <=> Carboxyphosphamide + NADPH + H+ (R08283, EC 1.2.1.5). Catalysed by aldehyde dehydrogenase (NAD(P)+): ALDH3A1, 112659272, ALDH3B1.
- Lidocaine (JP19/USP/INN) => Monoethylglycinexylidide. Lidocaine <=> Monoethylglycinexylidide (R08293, EC 1.14.14.1). Catalysed by cytochrome P450 family 1 subfamily A2: 112675583, 112675584.
- Lidocaine (JP19/USP/INN) => 3-Hydroxylidocaine. Lidocaine + NADPH + Oxygen + H+ <=> 3-Hydroxylidocaine + NADP+ + H2O (R08294, EC 1.14.14.1). Catalysed by cytochrome P450 family 1 subfamily A2: 112675583, 112675584.
- Felbamate (USPINN) => p-Hydroxyfelbamate. Felbamate + NADPH + H+ + Oxygen <=> p-Hydroxyfelbamate + NADP+ + H2O (R08303, EC 1.14.14.-). Catalysed by cytochrome P450 family 2 subfamily E1: 112672552.
- Felbamate (USPINN) => 2-Hydroxyfelbamate. Felbamate + NADPH + H+ + Oxygen <=> 2-Hydroxyfelbamate + NADP+ + H2O (R08304, EC 1.14.14.-). Catalysed by cytochrome P450 family 2 subfamily E1: 112672552.
- 2-Phenyl-1,3-propanediol monocarbamate => 3-Carbamoyl-2-phenylpropionaldehyde. 2-Phenyl-1,3-propanediol monocarbamate + NAD+ <=> 3-Carbamoyl-2-phenylpropionaldehyde + NADH + H+ (R08306, EC 1.1.1.1). Catalysed by S-(hydroxymethyl)glutathione dehydrogenase / alcohol dehydrogenase: 112644886; alcohol dehydrogenase 1/7: 112644849; alcohol dehydrogenase 4: ADH4.
- 3-Carbamoyl-2-phenylpropionaldehyde => 3-Carbamoyl-2-phenylpropionic acid. 3-Carbamoyl-2-phenylpropionaldehyde + NAD+ + H2O <=> 3-Carbamoyl-2-phenylpropionic acid + NADH + H+ (R08307, EC 1.2.1.5). Catalysed by aldehyde dehydrogenase (NAD(P)+): ALDH3A1, 112659272, ALDH3B1.
- 4-Hydroxy-5-phenyltetrahydro-1,3-oxazin-2-one => 5-Phenyl-1,3-oxazinane-2,4-dione. 4-Hydroxy-5-phenyltetrahydro-1,3-oxazin-2-one + NAD+ <=> 5-Phenyl-1,3-oxazinane-2,4-dione + NADH + H+ (R08310, EC 1.1.1.1). Catalysed by S-(hydroxymethyl)glutathione dehydrogenase / alcohol dehydrogenase: 112644886; alcohol dehydrogenase 1/7: 112644849; alcohol dehydrogenase 4: ADH4.
- Didemethylcitalopram => Citalopram aldehyde. Didemethylcitalopram + H2O + Oxygen <=> Citalopram aldehyde + Ammonia + Hydrogen peroxide (R08348, EC 1.4.3.4). Catalysed by monoamine oxidase: MAOB (112673161), MAOA (112673162).
- Citalopram aldehyde => Citalopram propionic acid. Citalopram aldehyde + H2O + Oxygen <=> Citalopram propionic acid + Hydrogen peroxide (R08349, EC 1.2.3.1). Catalysed by aldehyde oxidase: 112656511, 112656803, 112656802.
- Demethylcitalopram => Citalopram aldehyde. Demethylcitalopram + Oxygen + H2O <=> Citalopram aldehyde + Methylamine + Hydrogen peroxide (R08347, EC 1.4.3.4). Catalysed by monoamine oxidase: MAOB, MAOA.
- Citalopram (USP/INN) => Citalopram aldehyde. Citalopram + Oxygen + H2O <=> Citalopram aldehyde + Dimethylamine + Hydrogen peroxide (R08346, EC 1.4.3.4). Catalysed by monoamine oxidase: MAOB, MAOA.

[Compounds on the reference map, across all species]
Acrolein; Morphine; Hydroxytamoxifen; Codeine; Chloroacetaldehyde; Carbamazepine; Ifosfamide; Lidocaine; Tamoxifen; Methadone; Valproic acid; Oxcarbazepine; 10-Hydroxycarbazepine; Dihydroxycarbazepine; Carbamazepine-10,11-epoxide; Felbamate; Citalopram; 4-Hydroxycyclophosphamide; 4-Ketocyclophosphamide; Aldophosphamide; Carboxyphosphamide; Phosphoramide mustard; Cyclophosphamide; Levomethadyl acetate; 2,6-Dimethylaniline; 4-Glutathionyl cyclophosphamide; Normorphine; alpha-Hydroxytamoxifen; Tamoxifen N-oxide; N-Desmethyltamoxifen; Endoxifen; N,N-Didesmethyltamoxifen; alpha-Hydroxy-N-desmethyltamoxifen; Dechloroethylcyclophosphamide; Alcophosphamide; Nornitrogen mustard; 4-Hydroxyifosfamide; 4-Ketoifosfamide; 2-Dechloroethylifosfamide; Aldoifosfamide; Carboxyifosfamide; Alcoifosfamide; Isophosphoramide mustard; 3-Hydroxylidocaine; Monoethylglycinexylidide; Glycinexylidide; 4-Hydroxy-2,6-dimethylaniline; 2-Amino-3-methylbenzoate; 3-Hydroxymonoethylglycinexylidide; Norcodeine; Codeine-6-glucuronide; Morphine-6-glucuronide; 2-Hydroxyfelbamate; p-Hydroxyfelbamate; 2-Phenyl-1,3-propanediol monocarbamate; 3-Carbamoyl-2-phenylpropionaldehyde; 3-Carbamoyl-2-phenylpropionic acid; Atropaldehyde; 4-Hydroxy-5-phenyltetrahydro-1,3-oxazin-2-one; 5-Phenyl-1,3-oxazinane-2,4-dione; 2-Hydroxycarbamazepine; 3-Hydroxycarbamazepine; 2,3-Dihydroxycarbamazepine; 2-Hydroxyiminostilbene; 2H-Dibenz[b,f]azepin-2-one; Carbamazepine-o-quinone; Citalopram N-oxide; Demethylcitalopram; Didemethylcitalopram; Citalopram propionic acid; Citalopram aldehyde; Morphine-3-glucuronide; 2-n-Propyl-4-pentenoic acid; 4-Hydroxyvalproic acid; 5-Hydroxyvalproic acid; 3-Hydroxyvalproic acid; 3-Oxovalproic acid; 2-n-Propyl-2-pentenoic acid; 2-n-Propyl-3-pentenoic acid; 2-n-Propyl-4-oxopentanoic acid; 2-Propyl-2,4-pentadienoic acid; 2-Propylsuccinic acid; 2-Propylglutaric acid; 2-Ethylidene-1,5-dimethyl-3,3-diphenylpyrrolidine; 2-Ethyl-5-methyl-3,3-diphenyl-1-pyrroline; L-alpha-Acetyl-N-normethadol; L-alpha-Acetyl-N,N-dinormethadol
